Transport in an organism or community that the file does not name
Subsystem of lane122s000538_bin.1.p (franciscozorrilla/soil_auxo), a genome-scale metabolic model of an organism or community that the file does not name. It holds 133 reactions and 140 genes.
The model file names no subsystems; reactions are grouped by the subsystem or pathway that their identifiers have in BiGG, VMH, KEGG or MetaCyc, so a group may be only a fragment of its pathway.

1. 2  hydroxymethyl phenol transport inout via proton symport
   2 Hydroxymethyl phenol [extracellular space] + H+ [extracellular space] <-> 2 Hydroxymethyl phenol [cytosol] + H+ [cytosol]

2. 3  AMP transport inout via proton symport
   3 AMP [extracellular space] + H+ [extracellular space] -> 3 AMP [cytosol] + H+ [cytosol]

3. 3  CMP transport in via proton symport
   3 CMP [extracellular space] + H+ [extracellular space] -> 3 CMP [cytosol] + H+ [cytosol]

4. 3  UMP transport in via proton symport
   3 UMP [extracellular space] + H+ [extracellular space] -> 3 UMP [cytosol] + H+ [cytosol]

5. MNXR68734
   4-Hydroxy-benzyl alcohol [extracellular space] <-> 4-Hydroxy-benzyl alcohol [cytosol]

6. 5-Dehydro-D-gluconate transport (transport mechanism unknown - evidence from biolog data)
   5-Dehydro-D-gluconate [extracellular space] <-> 5-Dehydro-D-gluconate [cytosol]

7. L arabinitol transport via passive diffusion
   L Arabinitol [extracellular space] <-> L Arabinitol [cytosol]

8. N-Acetyl-D-glucosamine transport via PEP:Pyr PTS
   N-Acetyl-D-glucosamine [extracellular space] + Phosphoenolpyruvate [cytosol] -> N-Acetyl-D-glucosamine 6-phosphate [cytosol] + Pyruvate [cytosol]
   Genes: NODE_10_length_203101_cov_161_760723_149 and NODE_3_length_501519_cov_136_749281_122 and NODE_3_length_501519_cov_136_749281_123

9. L-alanine transport via ABC system
   L-Alanine [extracellular space] + ATP [cytosol] + H2O [cytosol] -> ADP [cytosol] + L-Alanine [cytosol] + H+ [cytosol] + Phosphate [cytosol]
   Genes: NODE_5_length_388654_cov_122_956783_193 and NODE_5_length_388654_cov_122_956783_194 and NODE_5_length_388654_cov_122_956783_195

10. Arbutin transport via PEPPyr PTS
   Arbutin [extracellular space] + Phosphoenolpyruvate [cytosol] -> Arbutin 6-phosphate [cytosol] + Pyruvate [cytosol]
   Genes: NODE_3_length_501519_cov_136_749281_122 and NODE_3_length_501519_cov_136_749281_123

11. L-arabinose transport via ABC system, EC 3.6.3.17
   L-Arabinose [extracellular space] + ATP [cytosol] + H2O [cytosol] -> ADP [cytosol] + L-Arabinose [cytosol] + H+ [cytosol] + Phosphate [cytosol]
   Genes: NODE_16_length_75878_cov_102_789871_20 and NODE_16_length_75878_cov_102_789871_21

12. L asparagine reversible transport via proton symport
   L-Asparagine [extracellular space] + H+ [extracellular space] -> L-Asparagine [cytosol] + H+ [cytosol]
   Genes: NODE_10_length_203101_cov_161_760723_91

13. L aspartate reversible transport via proton symport
   L-Aspartate [extracellular space] + H+ [extracellular space] -> L-Aspartate [cytosol] + H+ [cytosol]
   Genes: NODE_10_length_203101_cov_161_760723_91

14. Beta Alanine transport in via proton symport
   Beta-Alanine [extracellular space] + H+ [extracellular space] -> Beta-Alanine [cytosol] + H+ [cytosol]
   Genes: NODE_3_length_501519_cov_136_749281_509

15. Butanesulfonate transport via ABC system
   ATP [cytosol] + Butanesulfonate [extracellular space] + H2O [cytosol] -> ADP [cytosol] + Butanesulfonate [cytosol] + H+ [cytosol] + Phosphate [cytosol]
   Genes: NODE_13_length_147632_cov_149_872902_7 and NODE_23_length_42560_cov_157_454205_31

16. Cadmium transport out via ABC system, EC 3.6.3.3, 3.6.3.46
   ATP [cytosol] + Cadmium [cytosol] + H2O [cytosol] -> ADP [cytosol] + Cadmium [extracellular space] + H+ [cytosol] + Phosphate [cytosol]
   Genes: NODE_10_length_203101_cov_161_760723_122 or NODE_11_length_181857_cov_154_540742_67

17. Cadminum transport out via antiport
   Cadmium [cytosol] + H+ [extracellular space] + Potassium [extracellular space] -> Cadmium [extracellular space] + H+ [cytosol] + Potassium [cytosol]
   Genes: NODE_5_length_388654_cov_122_956783_379

18. Potassium transport via uniport (facilitated diffusion)
   Potassium [extracellular space] <-> Potassium [cytosol]
   Genes: NODE_1_length_584898_cov_168_037218_2

19. Cytidine transport in via proton symport
   Cytidine [extracellular space] + H+ [extracellular space] -> Cytidine [cytosol] + H+ [cytosol]
   Genes: NODE_1_length_584898_cov_168_037218_294 or NODE_4_length_420263_cov_110_435583_235 or NODE_5_length_388654_cov_122_956783_256

20. Major Facilitator(MFS) TCDB:2.A.1.14.6
   Chloride [extracellular space] <-> Chloride [cytosol]
   Genes: NODE_1_length_584898_cov_168_037218_490

21. Copper export via ATPase, EC 3.6.3.4
   ATP [cytosol] + Copper [cytosol] + H2O [cytosol] -> ADP [cytosol] + Copper [extracellular space] + H+ [cytosol] + Phosphate [cytosol]
   Genes: NODE_3_length_501519_cov_136_749281_502 or NODE_5_length_388654_cov_122_956783_221

22. D-alanine transport via proton symport
   D-Alanine [extracellular space] + H+ [extracellular space] -> D-Alanine [cytosol] + H+ [cytosol]
   Genes: NODE_11_length_181857_cov_154_540742_110 or NODE_12_length_171474_cov_110_770416_72 or NODE_1_length_584898_cov_168_037218_156 or NODE_9_length_282173_cov_124_103557_42

23. Dodecanoate transport via proton symport
   Dodecanoate (n-C12:0) [periplasm] + H+ [periplasm] -> Dodecanoate (n-C12:0) [cytosol] + H+ [cytosol]

24. Dextrin transport in via proton symport
   Dextrin [extracellular space] + H+ [extracellular space] -> Dextrin [cytosol] + H+ [cytosol]

25. Dipeptide transport via ABC system  ala asp
   Ala L asp L [extracellular space] + ATP [cytosol] + H2O [cytosol] -> ADP [cytosol] + Ala L asp L [cytosol] + H+ [cytosol] + Phosphate [cytosol]
   Genes: NODE_14_length_147494_cov_164_393510_114 and NODE_14_length_147494_cov_164_393510_117 and NODE_14_length_147494_cov_164_393510_118 and NODE_7_length_321939_cov_138_939334_143

26. Dipeptide transport via ABC system  gly glu
   ATP [cytosol] + Gly glu L [extracellular space] + H2O [cytosol] -> ADP [cytosol] + Gly glu L [cytosol] + H+ [cytosol] + Phosphate [cytosol]
   Genes: NODE_14_length_147494_cov_164_393510_114 and NODE_14_length_147494_cov_164_393510_117 and NODE_14_length_147494_cov_164_393510_118 and NODE_7_length_321939_cov_138_939334_143

27. Dipeptide transport via ABC system  met ala
   ATP [cytosol] + H2O [cytosol] + Met L ala L C8H16N2O3S [extracellular space] -> ADP [cytosol] + H+ [cytosol] + Met L ala L C8H16N2O3S [cytosol] + Phosphate [cytosol]
   Genes: NODE_14_length_147494_cov_164_393510_114 and NODE_14_length_147494_cov_164_393510_117 and NODE_14_length_147494_cov_164_393510_118 and NODE_7_length_321939_cov_138_939334_143

28. Dipeptide transport via ABC system  gly asp
   ATP [cytosol] + Gly asp L [extracellular space] + H2O [cytosol] -> ADP [cytosol] + Gly asp L [cytosol] + H+ [cytosol] + Phosphate [cytosol]
   Genes: NODE_14_length_147494_cov_164_393510_114 and NODE_14_length_147494_cov_164_393510_117 and NODE_14_length_147494_cov_164_393510_118 and NODE_7_length_321939_cov_138_939334_143

29. Dipeptide transport via ABC system  gly pro L
   ATP [cytosol] + Gly pro L C7H12N2O3 [extracellular space] + H2O [cytosol] -> ADP [cytosol] + Gly pro L C7H12N2O3 [cytosol] + H+ [cytosol] + Phosphate [cytosol]
   Genes: NODE_14_length_147494_cov_164_393510_114 and NODE_14_length_147494_cov_164_393510_117 and NODE_14_length_147494_cov_164_393510_118 and NODE_7_length_321939_cov_138_939334_143

30. Dipeptide transport via ABC system  cgly
   ATP [cytosol] + Cys Gly [extracellular space] + H2O [cytosol] -> ADP [cytosol] + Cys Gly [cytosol] + H+ [cytosol] + Phosphate [cytosol]
   Genes: NODE_14_length_147494_cov_164_393510_114 and NODE_14_length_147494_cov_164_393510_117 and NODE_14_length_147494_cov_164_393510_118 and NODE_7_length_321939_cov_138_939334_143

31. Dipeptide transport via ABC system  ala glu
   Ala L glu L [extracellular space] + ATP [cytosol] + H2O [cytosol] -> ADP [cytosol] + Ala L glu L [cytosol] + H+ [cytosol] + Phosphate [cytosol]
   Genes: NODE_14_length_147494_cov_164_393510_114 and NODE_14_length_147494_cov_164_393510_117 and NODE_14_length_147494_cov_164_393510_118 and NODE_7_length_321939_cov_138_939334_143

32. Dipeptide transport via ABC system  gly asn
   ATP [cytosol] + Gly asn L [extracellular space] + H2O [cytosol] -> ADP [cytosol] + Gly asn L [cytosol] + H+ [cytosol] + Phosphate [cytosol]
   Genes: NODE_14_length_147494_cov_164_393510_114 and NODE_14_length_147494_cov_164_393510_117 and NODE_14_length_147494_cov_164_393510_118 and NODE_7_length_321939_cov_138_939334_143

33. D-serine transport via proton symport
   H+ [extracellular space] + D-Serine [extracellular space] -> H+ [cytosol] + D-Serine [cytosol]
   Genes: NODE_12_length_171474_cov_110_770416_72 or NODE_9_length_282173_cov_124_103557_42

34. Ethanesulfonate transport via ABC system
   ATP [cytosol] + Ethanesulfonate [extracellular space] + H2O [cytosol] -> ADP [cytosol] + Ethanesulfonate [cytosol] + H+ [cytosol] + Phosphate [cytosol]
   Genes: NODE_13_length_147632_cov_149_872902_7 and NODE_23_length_42560_cov_157_454205_31

35. Iron (II) transport via ABC system
   ATP [cytosol] + Fe2+ [extracellular space] + H2O [cytosol] -> ADP [cytosol] + Fe2+ [cytosol] + H+ [cytosol] + Phosphate [cytosol]
   Genes: NODE_25_length_37533_cov_147_918651_8 or NODE_26_length_18771_cov_160_678079_11 or (NODE_25_length_37533_cov_147_918651_6 and NODE_25_length_37533_cov_147_918651_8) or (NODE_3_length_501519_cov_136_749281_492 and NODE_3_length_501519_cov_136_749281_493 and NODE_3_length_501519_cov_136_749281_494)

36. Iron (III) transport via ABC system, EC 3.6.3.30
   ATP [cytosol] + Iron (Fe3+) [extracellular space] + H2O [cytosol] -> ADP [cytosol] + Iron (Fe3+) [cytosol] + H+ [cytosol] + Phosphate [cytosol]
   Genes: NODE_1_length_584898_cov_168_037218_224 or (NODE_2_length_545538_cov_121_087421_35 and NODE_6_length_367413_cov_147_027620_225)

37. Iron  III  dicitrate transport via ABC system
   ATP [cytosol] + 2 Citrate [extracellular space] + Iron (Fe3+) [extracellular space] + H2O [cytosol] -> ADP [cytosol] + 2 Citrate [cytosol] + Iron (Fe3+) [cytosol] + H+ [cytosol] + Phosphate [cytosol]
   Genes: NODE_10_length_203101_cov_161_760723_97 or (NODE_11_length_181857_cov_154_540742_86 and NODE_11_length_181857_cov_154_540742_87 and NODE_11_length_181857_cov_154_540742_88)

38. Formate transport in via proton symport
   Formate [extracellular space] + H+ [extracellular space] -> Formate [cytosol] + H+ [cytosol]
   Genes: NODE_9_length_282173_cov_124_103557_142

39. D-fructose transport via PEP:Pyr PTS
   D-Fructose [extracellular space] + Phosphoenolpyruvate [cytosol] -> D-Fructose 1-phosphate [cytosol] + Pyruvate [cytosol]
   Genes: NODE_3_length_501519_cov_136_749281_516 or (NODE_3_length_501519_cov_136_749281_122 and NODE_3_length_501519_cov_136_749281_123) or (NODE_3_length_501519_cov_136_749281_122 and NODE_3_length_501519_cov_136_749281_123 and NODE_3_length_501519_cov_136_749281_516)

40. D-Galacturonate transport (transport mechanism unknown - evidence from biolog data)
   D-Galacturonate [extracellular space] <-> D-Galacturonate [cytosol]

41. D-galacturonate transport via proton symport, reversible
   D-Galacturonate [extracellular space] + H+ [extracellular space] -> D-Galacturonate [cytosol] + H+ [cytosol]
   Genes: NODE_9_length_282173_cov_124_103557_83

42. D-glucosamine transport via PEP:Pyr PTS
   D-Glucosamine [extracellular space] + Phosphoenolpyruvate [cytosol] -> D-Glucosamine 6-phosphate [cytosol] + Pyruvate [cytosol]
   Genes: NODE_3_length_501519_cov_136_749281_122 and NODE_3_length_501519_cov_136_749281_123

43. D gluconate transport via proton symport
   D Gluconate [extracellular space] + H+ [extracellular space] -> D Gluconate [cytosol] + H+ [cytosol]

44. D-glucuronate transport via proton symport, reversible
   D-Glucuronate [extracellular space] + H+ [extracellular space] -> D-Glucuronate [cytosol] + H+ [cytosol]
   Genes: NODE_9_length_282173_cov_124_103557_83

45. D-glucose transport via PEP:Pyr PTS
   D-Glucose [extracellular space] + Phosphoenolpyruvate [cytosol] -> D-Glucose 6-phosphate [cytosol] + Pyruvate [cytosol]
   Genes: NODE_3_length_501519_cov_136_749281_121 and NODE_3_length_501519_cov_136_749281_122 and NODE_3_length_501519_cov_136_749281_123

46. L-glutamine transport via ABC system, EC 3.6.3.21
   ATP [cytosol] + L-Glutamine [extracellular space] + H2O [cytosol] -> ADP [cytosol] + L-Glutamine [cytosol] + H+ [cytosol] + Phosphate [cytosol]
   Genes: (NODE_13_length_147632_cov_149_872902_119 and NODE_13_length_147632_cov_149_872902_120 and NODE_13_length_147632_cov_149_872902_121) or (NODE_11_length_181857_cov_154_540742_111 and NODE_11_length_181857_cov_154_540742_112 and NODE_11_length_181857_cov_154_540742_113 and NODE_11_length_181857_cov_154_540742_114)

47. Glucan transport via ATP transporter
   ATP [cytosol] + Beta-1,3/1,4-glucan (Barley, n=6, Glc beta1->3,4 Glc) [extracellular space] + H2O [cytosol] -> ADP [cytosol] + Beta-1,3/1,4-glucan (Barley, n=6, Glc beta1->3,4 Glc) [cytosol] + H+ [cytosol] + Phosphate [cytosol]

48. Glucan transport via ATP transporter
   ATP [cytosol] + Beta-1,3/1,4-glucan (Barley, n=4, Glc beta1->3,4 Glc) [extracellular space] + H2O [cytosol] -> ADP [cytosol] + Beta-1,3/1,4-glucan (Barley, n=4, Glc beta1->3,4 Glc) [cytosol] + H+ [cytosol] + Phosphate [cytosol]

49. L glutamate transport via proton symport  reversible
   L-Glutamate [extracellular space] + H+ [extracellular space] -> L-Glutamate [cytosol] + H+ [cytosol]
   Genes: NODE_1_length_584898_cov_168_037218_276 or NODE_8_length_285182_cov_130_826969_57

50. Na+/glutamate symport
   L-Glutamate [extracellular space] + Sodium [extracellular space] -> L-Glutamate [cytosol] + Sodium [cytosol]
   Genes: NODE_6_length_367413_cov_147_027620_111 or NODE_8_length_285182_cov_130_826969_57

51. Glycerol 3 phosphate transport in via proton symport
   Glycerol 3-phosphate [extracellular space] + H+ [extracellular space] -> Glycerol 3-phosphate [cytosol] + H+ [cytosol]
   Genes: NODE_11_length_181857_cov_154_540742_133

52. Glycine betaine transport via ABC system
   ATP [cytosol] + Glycine betaine [extracellular space] + H2O [cytosol] -> ADP [cytosol] + Glycine betaine [cytosol] + H+ [cytosol] + Phosphate [cytosol]
   Genes: (NODE_10_length_203101_cov_161_760723_96 and NODE_9_length_282173_cov_124_103557_257) or (NODE_4_length_420263_cov_110_435583_430 and NODE_4_length_420263_cov_110_435583_431) or (NODE_4_length_420263_cov_110_435583_431 and NODE_4_length_420263_cov_110_435583_432)

53. Glycine betaine transport via proton symport, reversible
   Glycine betaine [extracellular space] + H+ [extracellular space] -> Glycine betaine [cytosol] + H+ [cytosol]
   Genes: NODE_1_length_584898_cov_168_037218_298

54. Sn-Glycerol 3-phosphate transport via ABC system, EC 3.6.3.20
   ATP [cytosol] + Glycerol 3-phosphate [extracellular space] + H2O [cytosol] -> ADP [cytosol] + Glycerol 3-phosphate [cytosol] + H+ [cytosol] + Phosphate [cytosol]
   Genes: NODE_11_length_181857_cov_154_540742_37 and NODE_11_length_181857_cov_154_540742_38 and NODE_11_length_181857_cov_154_540742_39

55. H2s transport (diffusion)
   Hydrogen sulfide [cytosol] <-> Hydrogen sulfide [extracellular space]
   Genes: none (spontaneous)

56. Bicarbonate transport via ABC
   ATP [cytosol] + H2O [cytosol] + Bicarbonate [extracellular space] -> ADP [cytosol] + H+ [cytosol] + Bicarbonate [cytosol] + Phosphate [cytosol]
   Genes: NODE_10_length_203101_cov_161_760723_96

57. Hexanesulfonate transport via ABC system
   ATP [cytosol] + H2O [cytosol] + Hexanesulfonate [extracellular space] -> ADP [cytosol] + H+ [cytosol] + Hexanesulfonate [cytosol] + Phosphate [cytosol]
   Genes: NODE_13_length_147632_cov_149_872902_7 and NODE_23_length_42560_cov_157_454205_31

58. L histidine reversible transport via proton symport
   H+ [extracellular space] + L-Histidine [extracellular space] -> H+ [cytosol] + L-Histidine [cytosol]
   Genes: NODE_10_length_203101_cov_161_760723_143 or NODE_11_length_181857_cov_154_540742_115

59. Hydroquinone transport inout via proton symport
   H+ [extracellular space] + Hydroquinone [extracellular space] <-> H+ [cytosol] + Hydroquinone [cytosol]

60. L-isoleucine transport via ABC system
   ATP [cytosol] + H2O [cytosol] + L-Isoleucine [extracellular space] -> ADP [cytosol] + H+ [cytosol] + L-Isoleucine [cytosol] + Phosphate [cytosol]
   Genes: NODE_5_length_388654_cov_122_956783_193 and NODE_5_length_388654_cov_122_956783_194 and NODE_5_length_388654_cov_122_956783_195

61. L isoleucine reversible transport via proton symport
   H+ [extracellular space] + L-Isoleucine [extracellular space] -> H+ [cytosol] + L-Isoleucine [cytosol]
   Genes: NODE_2_length_545538_cov_121_087421_334 or NODE_5_length_388654_cov_122_956783_234 or NODE_8_length_285182_cov_130_826969_273

62. Myo-Inositol transport (transport mechanism unknown - evidence from biolog data)
   Myo-Inositol [extracellular space] <-> Myo-Inositol [cytosol]

63. Inositol transport in via ABC transport
   ATP [cytosol] + H2O [cytosol] + Myo-Inositol [extracellular space] -> ADP [cytosol] + H+ [cytosol] + Myo-Inositol [cytosol] + Phosphate [cytosol]
   Genes: NODE_8_length_285182_cov_130_826969_284

64. Isethionate transport via ABC system
   ATP [cytosol] + H2O [cytosol] + Isethionate [extracellular space] -> ADP [cytosol] + H+ [cytosol] + Isethionate [cytosol] + Phosphate [cytosol]
   Genes: NODE_13_length_147632_cov_149_872902_7 and NODE_23_length_42560_cov_157_454205_31

65. Potassium ABC transporter, EC 3.6.3.10, 3.6.3.12
   ATP [cytosol] + H2O [cytosol] + Potassium [extracellular space] -> ADP [cytosol] + H+ [cytosol] + Potassium [cytosol] + Phosphate [cytosol]
   Genes: NODE_13_length_147632_cov_149_872902_18 and NODE_13_length_147632_cov_149_872902_19 and NODE_13_length_147632_cov_149_872902_20

66. Lactose transport via ABC system (import)
   ATP [cytosol] + H2O [cytosol] + Lactose [extracellular space] -> ADP [cytosol] + H+ [cytosol] + Lactose [cytosol] + Phosphate [cytosol]
   Genes: NODE_16_length_75878_cov_102_789871_20

67. L-leucine transport via ABC system
   ATP [cytosol] + H2O [cytosol] + L-Leucine [extracellular space] -> ADP [cytosol] + H+ [cytosol] + L-Leucine [cytosol] + Phosphate [cytosol]
   Genes: NODE_5_length_388654_cov_122_956783_193 and NODE_5_length_388654_cov_122_956783_194 and NODE_5_length_388654_cov_122_956783_195

68. L leucine reversible transport via proton symport
   H+ [extracellular space] + L-Leucine [extracellular space] -> H+ [cytosol] + L-Leucine [cytosol]
   Genes: NODE_2_length_545538_cov_121_087421_334 or NODE_5_length_388654_cov_122_956783_234 or NODE_8_length_285182_cov_130_826969_273

69. Lipoate transport via proton symport
   H+ [extracellular space] + Lipoate [extracellular space] -> H+ [cytosol] + Lipoate [cytosol]

70. Laminoribiose transport via ABC-transporter
   ATP [cytosol] + H2O [cytosol] + Laminaribiose [extracellular space] -> ADP [cytosol] + H+ [cytosol] + Laminaribiose [cytosol] + Phosphate [cytosol]

71. L lysine transport out via proton antiport reversible
   H+ [extracellular space] + L-Lysine [cytosol] -> H+ [cytosol] + L-Lysine [extracellular space]
   Genes: NODE_4_length_420263_cov_110_435583_75 or NODE_5_length_388654_cov_122_956783_143

72. Maltose transport via ABC system, EC 3.6.3.19
   ATP [cytosol] + H2O [cytosol] + Maltose [extracellular space] -> ADP [cytosol] + H+ [cytosol] + Maltose [cytosol] + Phosphate [cytosol]
   Genes: NODE_3_length_501519_cov_136_749281_160 and NODE_3_length_501519_cov_136_749281_161 and NODE_3_length_501519_cov_136_749281_162

73. Maltose transport via PEP:Pyr PTS
   Maltose [extracellular space] + Phosphoenolpyruvate [cytosol] -> Maltose 6'-phosphate [cytosol] + Pyruvate [cytosol]
   Genes: NODE_3_length_501519_cov_136_749281_122 and NODE_3_length_501519_cov_136_749281_123

74. Malate HNa lactate antiporter
   2 H+ [extracellular space] + L-Lactate [cytosol] + L-Malate [extracellular space] + Sodium [cytosol] -> 2 H+ [cytosol] + L-Lactate [extracellular space] + L-Malate [cytosol] + Sodium [extracellular space]
   Genes: NODE_5_length_388654_cov_122_956783_373

75. L malate reversible transport via proton symport
   H+ [extracellular space] + L-Malate [extracellular space] -> H+ [cytosol] + L-Malate [cytosol]
   Genes: NODE_10_length_203101_cov_161_760723_91

76. Namalate symporter
   L-Malate [extracellular space] + Sodium [extracellular space] -> L-Malate [cytosol] + Sodium [cytosol]
   Genes: NODE_11_length_181857_cov_154_540742_48

77. D-mannose transport via PEP:Pyr PTS
   D-Mannose [extracellular space] + Phosphoenolpyruvate [cytosol] -> D-Mannose 6-phosphate [cytosol] + Pyruvate [cytosol]
   Genes: NODE_3_length_501519_cov_136_749281_122 and NODE_3_length_501519_cov_136_749281_123

78. Melibiose transport (transport mechanism unknown - evidence from biolog data)
   Melibiose [extracellular space] <-> Melibiose [cytosol]

79. D-methionine transport via ABC system
   ATP [cytosol] + H2O [cytosol] + D-Methionine [extracellular space] -> ADP [cytosol] + H+ [cytosol] + D-Methionine [cytosol] + Phosphate [cytosol]
   Genes: (NODE_10_length_203101_cov_161_760723_79 and NODE_9_length_282173_cov_124_103557_106) or (NODE_1_length_584898_cov_168_037218_87 and NODE_1_length_584898_cov_168_037218_89 and NODE_1_length_584898_cov_168_037218_90)

80. L methionine R oxide transport via ABC system
   ATP [cytosol] + H2O [cytosol] + L methionine R oxide [extracellular space] -> ADP [cytosol] + H+ [cytosol] + L methionine R oxide [cytosol] + Phosphate [cytosol]
   Genes: (NODE_10_length_203101_cov_161_760723_79 and NODE_9_length_282173_cov_124_103557_106) or (NODE_1_length_584898_cov_168_037218_87 and NODE_1_length_584898_cov_168_037218_89 and NODE_1_length_584898_cov_168_037218_90)

81. L methionine S oxide transport via ABC system
   ATP [cytosol] + H2O [cytosol] + L Methionine S oxide [extracellular space] -> ADP [cytosol] + H+ [cytosol] + L Methionine S oxide [cytosol] + Phosphate [cytosol]
   Genes: (NODE_10_length_203101_cov_161_760723_79 and NODE_9_length_282173_cov_124_103557_106) or (NODE_1_length_584898_cov_168_037218_87 and NODE_1_length_584898_cov_168_037218_89 and NODE_1_length_584898_cov_168_037218_90)

82. L-methionine transport via ABC system
   ATP [cytosol] + H2O [cytosol] + L-Methionine [extracellular space] -> ADP [cytosol] + H+ [cytosol] + L-Methionine [cytosol] + Phosphate [cytosol]
   Genes: (NODE_10_length_203101_cov_161_760723_79 and NODE_9_length_282173_cov_124_103557_106) or (NODE_1_length_584898_cov_168_037218_87 and NODE_1_length_584898_cov_168_037218_89 and NODE_1_length_584898_cov_168_037218_90)

83. Magnesium transport in/out via permease (no H+)
   Magnesium [cytosol] <-> Magnesium [extracellular space]
   Genes: NODE_3_length_501519_cov_136_749281_85

84. Mannitol transport via PEP:Pyr PTS
   D-Mannitol [extracellular space] + Phosphoenolpyruvate [cytosol] -> D-Mannitol 1-phosphate [cytosol] + Pyruvate [cytosol]
   Genes: NODE_3_length_501519_cov_136_749281_122 and NODE_3_length_501519_cov_136_749281_123

85. Manganese transport via ABC system, EC 3.6.3.35
   ATP [cytosol] + H2O [cytosol] + Manganese [extracellular space] -> ADP [cytosol] + H+ [cytosol] + Manganese [cytosol] + Phosphate [cytosol]
   Genes: NODE_10_length_203101_cov_161_760723_97

86. Manganese transport in via proton symport
   H+ [extracellular space] + Manganese [extracellular space] -> H+ [cytosol] + Manganese [cytosol]
   Genes: NODE_5_length_388654_cov_122_956783_276

87. Molybdate transport via ABC system, EC 3.6.3.29
   ATP [cytosol] + H2O [cytosol] + Molybdate [extracellular space] -> ADP [cytosol] + H+ [cytosol] + Molybdate [cytosol] + Phosphate [cytosol]
   Genes: NODE_14_length_147494_cov_164_393510_104 and NODE_14_length_147494_cov_164_393510_105 and NODE_14_length_147494_cov_164_393510_106

88. Methanesulfonate transport via ABC system
   ATP [cytosol] + H2O [cytosol] + Methanesulfonate [extracellular space] -> ADP [cytosol] + H+ [cytosol] + Methanesulfonate [cytosol] + Phosphate [cytosol]
   Genes: NODE_13_length_147632_cov_149_872902_7 and NODE_23_length_42560_cov_157_454205_31

89. Sodium proton antiporter (H:NA is 2)
   2 H+ [extracellular space] + Sodium [cytosol] -> 2 H+ [cytosol] + Sodium [extracellular space]
   Genes: NODE_8_length_285182_cov_130_826969_235

90. Nickel transport via ABC system, EC 3.6.3.24
   ATP [cytosol] + H2O [cytosol] + Nickel [extracellular space] -> ADP [cytosol] + H+ [cytosol] + Nickel [cytosol] + Phosphate [cytosol]
   Genes: NODE_10_length_203101_cov_161_760723_23 or (NODE_14_length_147494_cov_164_393510_81 and NODE_14_length_147494_cov_164_393510_82)

91. Octadecanoate transport via proton symport
   H+ [periplasm] + Octadecanoate (n-C18:0) [periplasm] -> H+ [cytosol] + Octadecanoate (n-C18:0) [cytosol]

92. Octadecenoate transport via proton symport
   H+ [periplasm] + Octadecenoate (n-C18:1) [periplasm] -> H+ [cytosol] + Octadecenoate (n-C18:1) [cytosol]

93. Ornithine transport in via proton symport
   H+ [extracellular space] + L Ornithine [extracellular space] -> H+ [cytosol] + L Ornithine [cytosol]
   Genes: NODE_13_length_147632_cov_149_872902_114

94. PIMEtr
   Pimelate [extracellular space] -> Pimelate [cytosol]

95. Phosphate transport via ABC system, EC 3.6.3.27
   ATP [cytosol] + H2O [cytosol] + Phosphate [extracellular space] -> ADP [cytosol] + H+ [cytosol] + 2 Phosphate [cytosol]
   Genes: NODE_1_length_584898_cov_168_037218_42 or (NODE_25_length_37533_cov_147_918651_3 and NODE_25_length_37533_cov_147_918651_4 and NODE_25_length_37533_cov_147_918651_5)

96. L-proline transport via ABC system
   ATP [cytosol] + H2O [cytosol] + L-Proline [extracellular space] -> ADP [cytosol] + H+ [cytosol] + Phosphate [cytosol] + L-Proline [cytosol]
   Genes: NODE_4_length_420263_cov_110_435583_430 and NODE_4_length_420263_cov_110_435583_431

97. Putrescine transport via ABC system, EC 3.6.3.31
   ATP [cytosol] + H2O [cytosol] + Putrescine [extracellular space] -> ADP [cytosol] + H+ [cytosol] + Phosphate [cytosol] + Putrescine [cytosol]
   Genes: (NODE_7_length_321939_cov_138_939334_10 and NODE_7_length_321939_cov_138_939334_46 and NODE_7_length_321939_cov_138_939334_48) or (NODE_7_length_321939_cov_138_939334_45 and NODE_7_length_321939_cov_138_939334_46 and NODE_7_length_321939_cov_138_939334_47 and NODE_7_length_321939_cov_138_939334_48)

98. Riboflavin transport in via proton symport
   H+ [extracellular space] + Riboflavin C17H20N4O6 [extracellular space] -> H+ [cytosol] + Riboflavin C17H20N4O6 [cytosol]
   Genes: NODE_8_length_285182_cov_130_826969_107

99. L-Rhamnose transport (transport mechanism unknown - evidence from biolog data)
   L-Rhamnose [extracellular space] <-> L-Rhamnose [cytosol]

100. L-rhamnose transport (ATP-dependent)
   ATP [cytosol] + H2O [cytosol] + L-Rhamnose [extracellular space] -> ADP [cytosol] + H+ [cytosol] + Phosphate [cytosol] + L-Rhamnose [cytosol]
   Genes: NODE_11_length_181857_cov_154_540742_130 and NODE_13_length_147632_cov_149_872902_70 and NODE_14_length_147494_cov_164_393510_78 and NODE_14_length_147494_cov_164_393510_79

101. Salicin transport via PEP:Pyr PTS
   Phosphoenolpyruvate [cytosol] + Salicin [extracellular space] -> Pyruvate [cytosol] + Salicin 6-phosphate [cytosol]
   Genes: NODE_3_length_501519_cov_136_749281_122 and NODE_3_length_501519_cov_136_749281_123

102. L serine reversible transport via proton symport
   H+ [extracellular space] + L-Serine [extracellular space] -> H+ [cytosol] + L-Serine [cytosol]
   Genes: NODE_9_length_282173_cov_124_103557_42

103. Sulfate transport in via proton symport
   H+ [extracellular space] + Sulfate [extracellular space] -> H+ [cytosol] + Sulfate [cytosol]
   Genes: NODE_11_length_181857_cov_154_540742_125 or NODE_13_length_147632_cov_149_872902_78 or NODE_7_length_321939_cov_138_939334_326

104. Spermidine transport via ABC system, EC 3.6.3.31
   ATP [cytosol] + H2O [cytosol] + Spermidine [extracellular space] -> ADP [cytosol] + H+ [cytosol] + Phosphate [cytosol] + Spermidine [cytosol]
   Genes: (NODE_7_length_321939_cov_138_939334_10 and NODE_7_length_321939_cov_138_939334_46 and NODE_7_length_321939_cov_138_939334_48) or (NODE_7_length_321939_cov_138_939334_45 and NODE_7_length_321939_cov_138_939334_46 and NODE_7_length_321939_cov_138_939334_47 and NODE_7_length_321939_cov_138_939334_48)

105. Sucrose transport via PEP:Pyr PTS
   Phosphoenolpyruvate [cytosol] + Sucrose [extracellular space] -> Pyruvate [cytosol] + Sucrose 6-phosphate [cytosol]
   Genes: (NODE_3_length_501519_cov_136_749281_122 and NODE_3_length_501519_cov_136_749281_123) or (NODE_13_length_147632_cov_149_872902_90 and NODE_3_length_501519_cov_136_749281_122 and NODE_3_length_501519_cov_136_749281_123)

106. Sulfoacetate transport via ABC system
   ATP [cytosol] + H2O [cytosol] + Sulfoacetate [extracellular space] -> ADP [cytosol] + H+ [cytosol] + Phosphate [cytosol] + Sulfoacetate [cytosol]
   Genes: NODE_13_length_147632_cov_149_872902_7 and NODE_23_length_42560_cov_157_454205_31

107. Sulfur diffusion
   Sulfur [extracellular space] <-> Sulfur [cytosol]
   Genes: none (spontaneous)

108. Taurine transport via ABC system, EC 3.6.3.36
   ATP [cytosol] + H2O [cytosol] + Taurine [extracellular space] -> ADP [cytosol] + H+ [cytosol] + Phosphate [cytosol] + Taurine [cytosol]
   Genes: NODE_23_length_42560_cov_157_454205_30 or (NODE_13_length_147632_cov_149_872902_7 and NODE_23_length_42560_cov_157_454205_31)

109. Thymidine transport in via proton symport
   H+ [extracellular space] + Thymidine [extracellular space] -> H+ [cytosol] + Thymidine [cytosol]
   Genes: NODE_1_length_584898_cov_168_037218_294 or NODE_4_length_420263_cov_110_435583_235 or NODE_5_length_388654_cov_122_956783_256

110. Trehalose transport via PEP:Pyr PTS, EC 2.7.1.69
   Phosphoenolpyruvate [cytosol] + Trehalose [extracellular space] -> Pyruvate [cytosol] + Alpha,alpha'-Trehalose 6-phosphate [cytosol]
   Genes: NODE_11_length_181857_cov_154_540742_101 and NODE_3_length_501519_cov_136_749281_122 and NODE_3_length_501519_cov_136_749281_123

111. Urate permease
   H+ [extracellular space] + Urate [extracellular space] -> H+ [cytosol] + Urate [cytosol]
   Genes: NODE_6_length_367413_cov_147_027620_360 or NODE_8_length_285182_cov_130_826969_193

112. Uracil transport in via proton symport
   H+ [extracellular space] + Uracil [extracellular space] -> H+ [cytosol] + Uracil [cytosol]
   Genes: NODE_3_length_501519_cov_136_749281_283

113. L-valine transport via ABC system
   ATP [cytosol] + H2O [cytosol] + L-Valine [extracellular space] -> ADP [cytosol] + H+ [cytosol] + Phosphate [cytosol] + L-Valine [cytosol]
   Genes: NODE_5_length_388654_cov_122_956783_193 and NODE_5_length_388654_cov_122_956783_194 and NODE_5_length_388654_cov_122_956783_195

114. L valine reversible transport via proton symport
   H+ [extracellular space] + L-Valine [extracellular space] -> H+ [cytosol] + L-Valine [cytosol]
   Genes: NODE_2_length_545538_cov_121_087421_334 or NODE_5_length_388654_cov_122_956783_234 or NODE_8_length_285182_cov_130_826969_273

115. Xanthine transport in via proton symport
   H+ [extracellular space] + Xanthine [extracellular space] -> H+ [cytosol] + Xanthine [cytosol]
   Genes: NODE_1_length_584898_cov_168_037218_478 or NODE_8_length_285182_cov_130_826969_193

116. Xylotriose ABC transport
   ATP [cytosol] + H2O [cytosol] + Xylotriose [extracellular space] -> ADP [cytosol] + H+ [cytosol] + Phosphate [cytosol] + Xylotriose [cytosol]

117. Oligo-xylan ABC transport
   ATP [cytosol] + H2O [cytosol] + Xylan (4 backbone units, 1 glcur side chain) [extracellular space] -> ADP [cytosol] + H+ [cytosol] + Phosphate [cytosol] + Xylan (4 backbone units, 1 glcur side chain) [cytosol]
   Genes: NODE_13_length_147632_cov_149_872902_70 and NODE_14_length_147494_cov_164_393510_78 and NODE_14_length_147494_cov_164_393510_79

118. Xylobiose ABC transport
   ATP [cytosol] + H2O [cytosol] + Xylobiose [extracellular space] -> ADP [cytosol] + H+ [cytosol] + Phosphate [cytosol] + Xylobiose [cytosol]

119. D-xylose transport via ABC system
   ATP [cytosol] + H2O [cytosol] + D-Xylose [extracellular space] -> ADP [cytosol] + H+ [cytosol] + Phosphate [cytosol] + D-Xylose [cytosol]
   Genes: (NODE_13_length_147632_cov_149_872902_70 and NODE_14_length_147494_cov_164_393510_78 and NODE_14_length_147494_cov_164_393510_79) or (NODE_3_length_501519_cov_136_749281_431 and NODE_3_length_501519_cov_136_749281_433 and NODE_4_length_420263_cov_110_435583_253)

120. Facilitated diffusion
   Folate [extracellular space] -> Folate [cytosol]

121. Acetoin transport via ABC system
   R Acetoin [extracellular space] + ATP [cytosol] + H2O [cytosol] -> R Acetoin [cytosol] + ADP [cytosol] + H+ [cytosol] + Phosphate [cytosol]
   Genes: NODE_20_length_56722_cov_154_885391_10 and NODE_20_length_56722_cov_154_885391_11 and NODE_3_length_501519_cov_136_749281_91 and NODE_3_length_501519_cov_136_749281_92 and NODE_3_length_501519_cov_136_749281_93

122. Acetoin efflux  via ABC system
   R Acetoin [cytosol] + ATP [cytosol] + H2O [cytosol] -> R Acetoin [extracellular space] + ADP [cytosol] + H+ [cytosol] + Phosphate [cytosol]
   Genes: NODE_20_length_56722_cov_154_885391_10 and NODE_20_length_56722_cov_154_885391_11 and NODE_3_length_501519_cov_136_749281_91 and NODE_3_length_501519_cov_136_749281_92 and NODE_3_length_501519_cov_136_749281_93

123. Calcium efflux  via ABC system, EC 3.6.3.8
   ATP [cytosol] + Calcium [cytosol] + H2O [cytosol] -> ADP [cytosol] + Calcium [extracellular space] + H+ [cytosol] + Phosphate [cytosol]
   Genes: NODE_3_length_501519_cov_136_749281_299

124. Citrate transport in via Ca complex
   Calcium [extracellular space] + Citrate [extracellular space] + H+ [extracellular space] -> Calcium [cytosol] + Citrate [cytosol] + H+ [cytosol]
   Genes: NODE_11_length_181857_cov_154_540742_30

125. Calcium transport inout via proton antiporter
   Calcium [cytosol] + H+ [extracellular space] -> Calcium [extracellular space] + H+ [cytosol]
   Genes: NODE_10_length_203101_cov_161_760723_131

126. Citrate transport in via Co complex
   Citrate [extracellular space] + Co2+ [extracellular space] + H+ [extracellular space] -> Citrate [cytosol] + Co2+ [cytosol] + H+ [cytosol]

127. Cobalt (Co+2) transport via diffusion (extracellular to cytoplasm)
   Co2+ [cytosol] <-> Co2+ [extracellular space]

128. Nitrite transport in via proton symport, reversible
   H+ [extracellular space] + Nitrite [extracellular space] -> H+ [cytosol] + Nitrite [cytosol]
   Genes: NODE_7_length_321939_cov_138_939334_26

129. Nitrite transport out via proton antiport
   H+ [extracellular space] + Nitrite [cytosol] -> H+ [cytosol] + Nitrite [extracellular space]
   Genes: NODE_5_length_388654_cov_122_956783_1 or NODE_7_length_321939_cov_138_939334_26

130. D-ribose transport via ABC system, EC 3.6.3.17
   ATP [cytosol] + H2O [cytosol] + D-Ribose [extracellular space] -> ADP [cytosol] + H+ [cytosol] + Phosphate [cytosol] + D-Ribose [cytosol]
   Genes: NODE_3_length_501519_cov_136_749281_431 or (NODE_11_length_181857_cov_154_540742_138 and NODE_11_length_181857_cov_154_540742_139 and NODE_11_length_181857_cov_154_540742_140 and NODE_11_length_181857_cov_154_540742_141)

131. D ribose transport out via ABC system
   ATP [cytosol] + H2O [cytosol] + D-Ribose [cytosol] -> ADP [cytosol] + H+ [cytosol] + Phosphate [cytosol] + D-Ribose [extracellular space]
   Genes: NODE_11_length_181857_cov_154_540742_138 and NODE_11_length_181857_cov_154_540742_139 and NODE_11_length_181857_cov_154_540742_140 and NODE_11_length_181857_cov_154_540742_141

132. Zinc transport out via antiport
   H+ [extracellular space] + Potassium [extracellular space] + Zinc [cytosol] -> H+ [cytosol] + Potassium [cytosol] + Zinc [extracellular space]
   Genes: NODE_5_length_388654_cov_122_956783_379

133. Zinc transport via ABC system, EC 3.6.3.5
   ATP [cytosol] + H2O [cytosol] + Zinc [extracellular space] -> ADP [cytosol] + H+ [cytosol] + Phosphate [cytosol] + Zinc [cytosol]
   Genes: NODE_10_length_203101_cov_161_760723_97 or (NODE_2_length_545538_cov_121_087421_35 and NODE_5_length_388654_cov_122_956783_107)

Genes: NODE_10_length_203101_cov_161_760723_149, NODE_3_length_501519_cov_136_749281_122, NODE_3_length_501519_cov_136_749281_123, NODE_20_length_56722_cov_154_885391_10, NODE_20_length_56722_cov_154_885391_11, NODE_3_length_501519_cov_136_749281_91, NODE_3_length_501519_cov_136_749281_92, NODE_3_length_501519_cov_136_749281_93, NODE_5_length_388654_cov_122_956783_193, NODE_5_length_388654_cov_122_956783_194, NODE_5_length_388654_cov_122_956783_195, NODE_16_length_75878_cov_102_789871_20, NODE_16_length_75878_cov_102_789871_21, NODE_10_length_203101_cov_161_760723_91, NODE_3_length_501519_cov_136_749281_509, NODE_13_length_147632_cov_149_872902_7, NODE_23_length_42560_cov_157_454205_31, NODE_3_length_501519_cov_136_749281_299, NODE_10_length_203101_cov_161_760723_131, NODE_10_length_203101_cov_161_760723_122, NODE_11_length_181857_cov_154_540742_67, NODE_5_length_388654_cov_122_956783_379, NODE_11_length_181857_cov_154_540742_30, NODE_1_length_584898_cov_168_037218_294, NODE_4_length_420263_cov_110_435583_235, NODE_5_length_388654_cov_122_956783_256, NODE_1_length_584898_cov_168_037218_490, NODE_3_length_501519_cov_136_749281_502, NODE_5_length_388654_cov_122_956783_221, NODE_11_length_181857_cov_154_540742_110, NODE_12_length_171474_cov_110_770416_72, NODE_1_length_584898_cov_168_037218_156, NODE_9_length_282173_cov_124_103557_42, NODE_14_length_147494_cov_164_393510_114, NODE_14_length_147494_cov_164_393510_117, NODE_14_length_147494_cov_164_393510_118, NODE_7_length_321939_cov_138_939334_143, NODE_25_length_37533_cov_147_918651_8, NODE_26_length_18771_cov_160_678079_11, NODE_25_length_37533_cov_147_918651_6, NODE_3_length_501519_cov_136_749281_492, NODE_3_length_501519_cov_136_749281_493, NODE_3_length_501519_cov_136_749281_494, NODE_1_length_584898_cov_168_037218_224, NODE_2_length_545538_cov_121_087421_35, NODE_6_length_367413_cov_147_027620_225, NODE_10_length_203101_cov_161_760723_97, NODE_11_length_181857_cov_154_540742_86, NODE_11_length_181857_cov_154_540742_87, NODE_11_length_181857_cov_154_540742_88, NODE_9_length_282173_cov_124_103557_142, NODE_3_length_501519_cov_136_749281_516, NODE_9_length_282173_cov_124_103557_83, NODE_3_length_501519_cov_136_749281_121, NODE_13_length_147632_cov_149_872902_119, NODE_13_length_147632_cov_149_872902_120, NODE_13_length_147632_cov_149_872902_121, NODE_11_length_181857_cov_154_540742_111, NODE_11_length_181857_cov_154_540742_112, NODE_11_length_181857_cov_154_540742_113, NODE_11_length_181857_cov_154_540742_114, NODE_1_length_584898_cov_168_037218_276, NODE_8_length_285182_cov_130_826969_57, NODE_6_length_367413_cov_147_027620_111, NODE_11_length_181857_cov_154_540742_133, NODE_10_length_203101_cov_161_760723_96, NODE_9_length_282173_cov_124_103557_257, NODE_4_length_420263_cov_110_435583_430, NODE_4_length_420263_cov_110_435583_431, NODE_4_length_420263_cov_110_435583_432, NODE_1_length_584898_cov_168_037218_298, NODE_11_length_181857_cov_154_540742_37, NODE_11_length_181857_cov_154_540742_38, NODE_11_length_181857_cov_154_540742_39, NODE_10_length_203101_cov_161_760723_143, NODE_11_length_181857_cov_154_540742_115, NODE_2_length_545538_cov_121_087421_334, NODE_5_length_388654_cov_122_956783_234, NODE_8_length_285182_cov_130_826969_273, NODE_8_length_285182_cov_130_826969_284, NODE_13_length_147632_cov_149_872902_18, NODE_13_length_147632_cov_149_872902_19, NODE_13_length_147632_cov_149_872902_20, NODE_1_length_584898_cov_168_037218_2, NODE_4_length_420263_cov_110_435583_75, NODE_5_length_388654_cov_122_956783_143, NODE_3_length_501519_cov_136_749281_160, NODE_3_length_501519_cov_136_749281_161, NODE_3_length_501519_cov_136_749281_162, NODE_5_length_388654_cov_122_956783_373, NODE_11_length_181857_cov_154_540742_48, NODE_10_length_203101_cov_161_760723_79, NODE_9_length_282173_cov_124_103557_106, NODE_1_length_584898_cov_168_037218_87, NODE_1_length_584898_cov_168_037218_89, NODE_1_length_584898_cov_168_037218_90, NODE_3_length_501519_cov_136_749281_85, NODE_5_length_388654_cov_122_956783_276, NODE_14_length_147494_cov_164_393510_104, NODE_14_length_147494_cov_164_393510_105, NODE_14_length_147494_cov_164_393510_106, NODE_8_length_285182_cov_130_826969_235, NODE_10_length_203101_cov_161_760723_23, NODE_14_length_147494_cov_164_393510_81, NODE_14_length_147494_cov_164_393510_82, NODE_7_length_321939_cov_138_939334_26, NODE_5_length_388654_cov_122_956783_1, NODE_13_length_147632_cov_149_872902_114, NODE_1_length_584898_cov_168_037218_42, NODE_25_length_37533_cov_147_918651_3, NODE_25_length_37533_cov_147_918651_4, NODE_25_length_37533_cov_147_918651_5, NODE_7_length_321939_cov_138_939334_10, NODE_7_length_321939_cov_138_939334_46, NODE_7_length_321939_cov_138_939334_48, NODE_7_length_321939_cov_138_939334_45, NODE_7_length_321939_cov_138_939334_47, NODE_8_length_285182_cov_130_826969_107, NODE_3_length_501519_cov_136_749281_431, NODE_11_length_181857_cov_154_540742_138, NODE_11_length_181857_cov_154_540742_139, NODE_11_length_181857_cov_154_540742_140, NODE_11_length_181857_cov_154_540742_141, NODE_11_length_181857_cov_154_540742_130, NODE_13_length_147632_cov_149_872902_70, NODE_14_length_147494_cov_164_393510_78, NODE_14_length_147494_cov_164_393510_79, NODE_11_length_181857_cov_154_540742_125, NODE_13_length_147632_cov_149_872902_78, NODE_7_length_321939_cov_138_939334_326, NODE_13_length_147632_cov_149_872902_90, NODE_23_length_42560_cov_157_454205_30, NODE_11_length_181857_cov_154_540742_101, NODE_6_length_367413_cov_147_027620_360, NODE_8_length_285182_cov_130_826969_193, NODE_3_length_501519_cov_136_749281_283, NODE_1_length_584898_cov_168_037218_478, NODE_3_length_501519_cov_136_749281_433, NODE_4_length_420263_cov_110_435583_253, NODE_5_length_388654_cov_122_956783_107